ModelinRefCondition_pgp181_c (bgoli/cbmpy-dev): Reactions with no subsystem
Organism: an organism or community that the file does not name
47 reactions.

- 0.13211 Digalactosyl-diacylglycerol(n-C16) + 0.009757 Digalactosyl-diacylglycerol(n-C16_1) + 0.00226 Digalactosyl-diacylglycerol(n-C18_0) + 0.002953 Digalactosyl-diacylglycerol(n-C18_1) + 0.002953 Digalactosyl-diacylglycerol(n-C18_1) + 0.033727 Digalactosyl-diacylglycerol(n-C18_2) + 0.073361 Digalactosyl-diacylglycerol(n-C18_3) + 0.000963 Digalactosyl-diacylglycerol(n-C18_3) + 0.00398 Digalactosyl-diacylglycerol(n-C18_4) + 0.192938 1,2-Diacyl-3-beta-D-galactosyl-sn-glycerol (n-C16) + 0.01123 1,2-Diacyl-3-beta-D-galactosyl-sn-glycerol (n-C16_1) + 0.000497 1,2-Diacyl-3-beta-D-galactosyl-sn-glycerol (n-C18_0) + 0.004602 1,2-Diacyl-3-beta-D-galactosyl-sn-glycerol (n-C18_1) + 0.004602 1,2-Diacyl-3-beta-D-galactosyl-sn-glycerol (n-C18_1) + 0.061434 1,2-Diacyl-3-beta-D-galactosyl-sn-glycerol (n-C18_2) + 0.091587 1,2-Diacyl-3-beta-D-galactosyl-sn-glycerol (n-C18_3) + 0.00046 1,2-Diacyl-3-beta-D-galactosyl-sn-glycerol (n-C18_3) + 0.002761 1,2-Diacyl-3-beta-D-galactosyl-sn-glycerol (n-C18_4) + 0.05087 Phosphatidylglycerol (dihexadecanoyl, n-C16_0) + 0.000867 Phosphatidylglycerol (dihexadec-9-enoyl, n-C16_1) + 0.001744 Phosphatidylglycerol (dioctadecanoyl, n-C18_0) + 0.003246 Phosphatidylglycerol (dioctadec-9-enoyl, n-C18_1) + 0.003246 Phosphatidylglycerol (dioctadec-enoyl, n-C18_1) + 0.032967 Phosphatidylglycerol (dioctadec-9-12-dienoyl, n-C18_2) + 6e-06 Phosphatidylglycerol (dioctadec-6-9-12-trienoyl, n-C18_3) + 0.008236 Phosphatidylglycerol (dioctadec-9-12-15-trienoyl, n-C18_3) + 6e-06 Phosphatidylglycerol (dioctadec-6-9-12-15-tetraenoyl, n-C18_4) + 0.151958 Sulfoquinovosyldiacylglycerol (n-C16_0) + 0.017555 Sulfoquinovosyldiacylglycerol (n-C16_1) + 0.003336 Sulfoquinovosyldiacylglycerol (n-C18_0) + 0.01952 Sulfoquinovosyldiacylglycerol (n-C18_1) + 0.01952 Sulfoquinovosyldiacylglycerol (n-C18_1) + 0.051887 Sulfoquinovosyldiacylglycerol (n-C18_2) + 0.001606 Sulfoquinovosyldiacylglycerol (n-C18_3) + 0.002224 Sulfoquinovosyldiacylglycerol (n-C18_3) + 6e-06 Sulfoquinovosyldiacylglycerol (n-C18_4) → Biomass Lipid in the cytosol. BiomassLipid, no gene assigned.
- 4.60008 Biomass Protein [cytosol] + 0.100827 Biomass DNA [cytosol] + 0.530238 Biomass RNA [cytosol] + 0.025228 Biomass Peptidoglycan [periplasm] + 0.025228 Biomass LPS [cytosol] + 0.157195 Biomass Lipid [cytosol] + 0.0684302 Biomass Soluble Pool [cytosol] + 0.232742 Biomass Ion [cytosol] + 0.0109472 Biomass Pigment [cytosol] + 16.8801 ATP [cytosol] + 12.28 H2O [cytosol] → 16.8801 ADP [cytosol] + 16.8801 H+ [cytosol] + 16.8725 Phosphate [cytosol]. BiomassMixo, no gene assigned.
- 4.60008 Biomass Protein [cytosol] + 0.100827 Biomass DNA [cytosol] + 0.530238 Biomass RNA [cytosol] + 0.025228 Biomass Peptidoglycan [periplasm] + 0.025228 Biomass LPS [cytosol] + 0.157195 Biomass Lipid [cytosol] + 0.0684302 Biomass Soluble Pool [cytosol] + 0.232742 Biomass Ion [cytosol] + 0.0109472 Biomass Pigment [cytosol] + 17.7001 ATP [cytosol] + 13.1 H2O [cytosol] → 17.7001 ADP [cytosol] + 17.7001 H+ [cytosol] + 17.6925 Phosphate [cytosol]. BiomassHetero, no gene assigned.
- 4.60008 Biomass Protein [cytosol] + 0.100827 Biomass DNA [cytosol] + 0.530238 Biomass RNA [cytosol] + 0.025228 Biomass Peptidoglycan [periplasm] + 0.025228 Biomass LPS [cytosol] + 0.157195 Biomass Lipid [cytosol] + 0.0684302 Biomass Soluble Pool [cytosol] + 0.232742 Biomass Ion [cytosol] + 0.0109472 Biomass Pigment [cytosol] + 0.21031 Biomass Glycogen [cytosol] + 31.8401 ATP [cytosol] + 27.24 H2O [cytosol] → 31.8401 ADP [cytosol] + 31.8401 H+ [cytosol] + 31.8325 Phosphate [cytosol]. BiomassAuto, no gene assigned.
- Glycogen → Biomass Glycogen in the cytosol. BiomassGlycogen, no gene assigned.
- S-Adenosyl-L-methionine + DNA → H+ + S-Adenosyl-L-homocysteine + DNA 5-methylcytosine in the cytosol. DNA (cytosine-5-)-methyltransferase, no gene assigned.
- H+ + NADH + Hydroxypyruvate → NAD+ + (R)-Glycerate in the cytosol. hydroxypyruvate reductase (NADH), no gene assigned.
- NAD+ + H2O + Acetaldehyde ⇌ 2 H+ + NADH + Acetate in the cytosol. aldehyde dehydrogenase (acetaldehyde, NAD), no gene assigned.
- L-Glutamate + N2-Acetyl-L-ornithine ⇌ N-Acetyl-L-glutamate + Ornithine in the cytosol. ornithine transacetylase reversible, no gene assigned.
- dTDPglucose ⇌ dTDPgalactose in the cytosol. MNXR6118, no gene assigned.
- CTP + D-Glucose 1-phosphate + H+ → CDPglucose + Diphosphate in the cytosol. MNXR33817, no gene assigned.
- H+ + NADPH + (S)-2-Acetolactate → NADP+ + (R)-2,3-Dihydroxy-3-methylbutanoate in the cytosol. acetohydroxy acid isomeroreductase, no gene assigned.
- ATP + Acetyl-CoA + Bicarbonate ⇌ ADP + H+ + Malonyl-CoA + Phosphate in the cytosol. acetyl-CoA carboxylase, reversible reaction, no gene assigned.
- 0.309673 Chlorophyll a + 0.0032588 5-Methyltetrahydrofolate + 0.000782257 Undecaprenyl diphosphate + 0.0985574 Spermidine + 0.0240303 Phylloquinone + 0.00143602 Succinyl-CoA + 0.00326318 5,10-Methylenetetrahydrofolate + 0.0032588 Reduced glutathione + 0.0032588 Heme O + 0.0032588 Heme A + 0.00326362 Protoheme + 0.00326318 FAD + 0.0032588 S-Adenosyl-L-methionine + 0.000652738 NADH + 0.0261098 NAD+ + 0.0048955 NADPH + 0.00163188 NADP+ + 0.00407715 Acetyl-CoA + 0.000456918 Malonyl-CoA + 0.00244775 CoA + 0.00326362 Riboflavin + 0.0032588 Adenosylcobalamin + 0.486189 Putrescine + 0.0032588 10-Formyltetrahydrofolate + 0.00326362 5,6,7,8-Tetrahydrofolate + 0.0032588 chorismate → Biomass Soluble Pool in the cytosol. BiomassSolubleP, no gene assigned.
- 2 Acetyl-CoA → Acetoacetyl-CoA + CoA in the cytosol. B-ketotiolase, no gene assigned.
- ATP + Thiamin monophosphate ⇌ ADP + Thiamine diphosphate in the cytosol. thiamine-phosphate kinase, no gene assigned.
- 5-Guanidino-2-oxopentanoate → 4-Guanidinobutanal + CO2 in the cytosol. MNXR7081, no gene assigned.
- 1-(5-Phosphoribosyl)-5-[(5-phosphoribosylamino)methylideneamino]imidazole-4-carboxamide → 5-[(5-phospho-1-deoxyribulos-1-ylamino)methylideneamino]-1-(5-phosphoribosyl)imidazole-4-carboxamide in the cytosol. 1-(5-phosphoribosyl)-5-[(5-phosphoribosylamino)methylideneamino)imidazole-4-carboxamide isomerase (irreversible), no gene assigned.
- 2 H+ + 2 Reduced ferredoxin + Oxidized thioredoxin → 2 Oxidized ferredoxin + Reduced thioredoxin in the cytosol. ferredoxin_thioredoxin reductase (EC 1.8.7.2), no gene assigned.
- R-Acetoin + NADPH + H+ ⇌ NADP+ + butane-2,3-diol in the cytosol. 23BDD, no gene assigned.
- H+ + NADPH + (S)-2-Aceto-2-hydroxybutanoate → NADP+ + (R)-2,3-Dihydroxy-3-methylpentanoate in the cytosol. ketol-acid reductoisomerase (2-Aceto-2-hydroxybutanoate), no gene assigned.
- 5,10-Methenyltetrahydrofolate + N1-(5-Phospho-D-ribosyl)glycinamide + H2O → 2 H+ + 5,6,7,8-Tetrahydrofolate + N2-Formyl-N1-(5-phospho-D-ribosyl)glycinamide in the cytosol. MNXR15637, no gene assigned.
- H2O + L-Glutamate + H+ + 2,3,4,5-Tetrahydrodipicolinate → LL-2,6-Diaminoheptanedioate + 2-Oxoglutarate in the cytosol. MNXR33992, no gene assigned.
- Citrate ⇌ H2O + cis-Aconitate in the cytosol. ACONT1, no gene assigned.
- cis-Aconitate + H2O ⇌ Isocitrate in the cytosol. ACONT2, no gene assigned.
- H+ + NADPH + 3-Dehydroshikimate → NADP+ + Shikimate in the cytosol. shikimate dehydrogenase, no gene assigned.
- NAD+ + Glycolate → H+ + NADH + Glyoxylate in the cytosol. Glycolate oxidase (nadh), no gene assigned.
- L-Alanine + Glyoxylate ⇌ Pyruvate + Glycine in the cytosol. serine-glyoxilate aminotransferase(2), no gene assigned.
- 0.0849442 L-Alanine + 0.050423 L-Arginine + 0.0405602 L-Asparagine + 0.050323 L-Aspartate + 0.00996374 L-Cysteine + 0.0556556 L-Glutamine + 0.0605881 L-Glutamate + 0.0738726 Glycine + 0.018619 L-Histidine + 0.0628011 L-Isoleucine + 0.114131 L-Leucine + 0.0418688 L-Lysine + 0.0196255 L-Methionine + 0.040158 L-Phenylalanine + 0.0513274 L-Proline + 0.0580707 L-Serine + 0.0549512 L-Threonine + 0.0154991 L-Tryptophan + 0.0291865 L-Tyrosine + 0.0674315 L-Valine + 4.32 ATP + 4.32 H2O → 4.32 ADP + 4.32 Phosphate + 4.32 H+ + Biomass Protein in the cytosol. BiomassProtein, no gene assigned.
- H+ + NADH + Pyruvate + Ammonium → NAD+ + H2O + L-Alanine in the cytosol. L-alanine dehydrogenase, no gene assigned.
- acyl carrier protein + Acetyl-CoA ⇌ CoA + Acetyl-ACP in the cytosol. Acetyl-CoA ACP transacylase, no gene assigned.
- D-Glucose 6-phosphate ⇌ D-Fructose 6-phosphate in the cytosol. Glucose-6-phosphate isomerase (2), no gene assigned.
- H+ + NADPH + Protochlorophyllide → NADP+ + Chlorophyllide a in the cytosol. protochlorophyllide oxidoreductase, no gene assigned.
- 0.726986 potassium + 0.0488094 Ammonium + 0.0325395 magnesium + 0.0193863 Calcium + 0.0292857 Fe2+ + 0.0292857 Fe3+ + 0.0129242 Cu2+ + 0.0130144 Mn2+ + 0.0130157 Molybdate + 0.0130157 Co2+ + 0.0129242 Zinc + 0.0162712 Sulfate + 0.0162712 Phosphate + 0.0162712 Sodium → Biomass Ion in the cytosol. BiomassIon, no gene assigned.
- O2 + (S)-Dihydroorotate ⇌ Hydrogen peroxide + Orotate in the cytosol. dihydoorotic acid dehydrogenase, no gene assigned.
- ATP + L-Threonine → ADP + H+ + L-Threonine O-3-phosphate in the cytosol. threonine-phosphate synthase, no gene assigned.
- Phosphoenolpyruvate + Shikimate 5-phosphate → Phosphate + 5-O-(1-Carboxyvinyl)-3-phosphoshikimate in the cytosol. 3-phosphoshikimate 1-carboxyvinyltransferase, irreversible, no gene assigned.
- 0.260952 dATP + 0.23825 dCTP + 0.238944 dGTP + 0.261854 dTTP + 3.36 ATP + 3.36 H2O → 3.36 ADP + 3.36 Phosphate + 3.36 H+ + Diphosphate + Biomass DNA in the cytosol. BiomassDNA, no gene assigned.
- H2O + L-Arginine → Ammonium + L-Citrulline in the cytosol. L-Arginine deiminase, no gene assigned.
- 2.66686 ATP + 0.259035 UTP + 0.234046 CTP + 0.250058 GTP + 2.41 H2O → 2.41 ADP + 2.41 Phosphate + 2.41 H+ + Diphosphate + Biomass RNA in the cytosol. BiomassRNA, no gene assigned.
- Hydrogen sulfide + O Acetyl L homoserine → H+ + Acetate + L-Homocysteine in the cytosol. O-Acetyl-L-homoserine acetate-lyase (adding methanethiol), no gene assigned.
- Lipid A Disaccharide → Biomass LPS in the cytosol. BiomassLPS, no gene assigned.
- NAD+ + 3-Hydroxy-2-methylpropanoate → H+ + NADH + (S)-Methylmalonate semialdehyde in the cytosol. 3-hydroxyisobutyrate dehydrogenase, no gene assigned.
- 0.147453 gamma-Carotene + 0.31261 beta-Carotene + 0.265419 Zeaxanthin + 0.230031 Echinenone + 0.00132253 gamma-Tocopherol + 0.0240463 alpha-Tocopherol + 0.0204399 delta-Tocopherol + 0.00132253 beta-Tocopherol → Biomass Pigment in the cytosol. BiomassPigment, no gene assigned.
- ATP + dAMP ⇌ ADP + dADP in the cytosol. deoxyadenylate kinase, no gene assigned.
- NAD+ + Phosphate + Glyceraldehyde 3-phosphate → H+ + NADH + 3-Phospho-D-glyceroyl phosphate in the cytosol. glyceraldehyde-3-phosphate dehydrogenase, no gene assigned.
- ATP + CO2 + 7,8-Diaminononanoate ⇌ ADP + 3 H+ + Phosphate + Dethiobiotin in the cytosol. dethiobiotin synthase, no gene assigned.